Pathway: Peptidoglycan biosynthesis - Geobacillus sp. JS12
KEGG pathway gej00550
Organism: Geobacillus sp. JS12 (Prokaryotes > Bacteria > Bacilli > Geobacillus)
Projected from a reference pathway through KEGG orthologs, so not all of it need apply to this organism.
Class: Metabolism > Glycan biosynthesis and metabolism

Reactions
- UDP-N-acetyl-alpha-D-glucosamine => UDP-N-acetyl-3-(1-carboxyvinyl)-D-glucosamine. Phosphoenolpyruvate + UDP-N-acetyl-alpha-D-glucosamine <=> UDP-N-acetyl-3-(1-carboxyvinyl)-D-glucosamine + Orthophosphate (R00660, EC 2.5.1.7). Catalysed by UDP-N-acetylglucosamine 1-carboxyvinyltransferase: A0V43_14395, A0V43_14600.
- UDP-N-acetyl-3-(1-carboxyvinyl)-D-glucosamine => UDP-N-acetylmuramate. UDP-N-acetylmuramate + NAD+ <=> UDP-N-acetyl-3-(1-carboxyvinyl)-D-glucosamine + NADH + H+ (R03191, EC 1.3.1.98). Catalysed by UDP-N-acetylmuramate dehydrogenase: murB (A0V43_01920).
- UDP-N-acetylmuramate => UDP-N-acetylmuramoyl-L-alanine. ATP + UDP-N-acetylmuramate + L-Alanine <=> ADP + Orthophosphate + UDP-N-acetylmuramoyl-L-alanine (R03193, EC 6.3.2.8). Catalysed by UDP-N-acetylmuramate--alanine ligase: A0V43_11975.
- UDP-N-acetylmuramoyl-L-alanine => UDP-N-acetylmuramoyl-L-alanyl-D-glutamate. ATP + UDP-N-acetylmuramoyl-L-alanine + D-Glutamate <=> ADP + Orthophosphate + UDP-N-acetylmuramoyl-L-alanyl-D-glutamate (R02783, EC 6.3.2.9). Catalysed by UDP-N-acetylmuramoylalanine--D-glutamate ligase: murD (A0V43_02755).
- UDP-N-acetylmuramoyl-L-alanyl-gamma-D-glutamyl-L-lysine + D-Alanyl-D-alanine => UDPMurNAc(oyl-L-Ala-D-gamma-Glu-L-Lys-D-Ala-D-Ala). ATP + UDP-N-acetylmuramoyl-L-alanyl-gamma-D-glutamyl-L-lysine + D-Alanyl-D-alanine <=> ADP + Orthophosphate + UDPMurNAc(oyl-L-Ala-D-gamma-Glu-L-Lys-D-Ala-D-Ala) (R04573, EC 6.3.2.10). Catalysed by UDP-N-acetylmuramoyl-tripeptide--D-alanyl-D-alanine ligase: A0V43_16560.
- UDPMurNAc(oyl-L-Ala-D-gamma-Glu-L-Lys-D-Ala-D-Ala) + di-trans,poly-cis-Undecaprenyl phosphate => MurAc(oyl-L-Ala-D-gamma-Glu-L-Lys-D-Ala-D-Ala)-diphospho-undecaprenol. UDPMurNAc(oyl-L-Ala-D-gamma-Glu-L-Lys-D-Ala-D-Ala) + di-trans,poly-cis-Undecaprenyl phosphate <=> UMP + MurAc(oyl-L-Ala-D-gamma-Glu-L-Lys-D-Ala-D-Ala)-diphospho-undecaprenol (R05629, EC 2.7.8.13). Catalysed by phospho-N-acetylmuramoyl-pentapeptide-transferase: A0V43_02750.
- MurAc(oyl-L-Ala-D-gamma-Glu-L-Lys-D-Ala-D-Ala)-diphospho-undecaprenol => Undecaprenyl-diphospho-N-acetylmuramoyl-(N-acetylglucosamine)-L-alanyl-gamma-D-glutamyl-L-lysyl-D-alanyl-D-alanine. MurAc(oyl-L-Ala-D-gamma-Glu-L-Lys-D-Ala-D-Ala)-diphospho-undecaprenol + UDP-N-acetyl-alpha-D-glucosamine <=> Undecaprenyl-diphospho-N-acetylmuramoyl-(N-acetylglucosamine)-L-alanyl-gamma-D-glutamyl-L-lysyl-D-alanyl-D-alanine + UDP (R05662, EC 2.4.1.227). Catalysed by UDP-N-acetylglucosamine--N-acetylmuramyl-(pentapeptide) pyrophosphoryl-undecaprenol N-acetylglucosamine transferase: A0V43_16535.
- UDP-N-acetylmuramoyl-L-alanyl-D-glutamate => UDP-N-acetylmuramoyl-L-alanyl-gamma-D-glutamyl-meso-2,6-diaminopimelate. ATP + UDP-N-acetylmuramoyl-L-alanyl-D-glutamate + meso-2,6-Diaminoheptanedioate <=> ADP + Orthophosphate + UDP-N-acetylmuramoyl-L-alanyl-gamma-D-glutamyl-meso-2,6-diaminopimelate (R02788, EC 6.3.2.13). Catalysed by UDP-N-acetylmuramoyl-L-alanyl-D-glutamate--2,6-diaminopimelate ligase: A0V43_02740.
- UDP-N-acetylmuramoyl-L-alanyl-gamma-D-glutamyl-meso-2,6-diaminopimelate + D-Alanyl-D-alanine => UDP-N-acetylmuramoyl-L-alanyl-D-glutamyl-6-carboxy-L-lysyl-D-alanyl-D-alanine. ATP + UDP-N-acetylmuramoyl-L-alanyl-gamma-D-glutamyl-meso-2,6-diaminopimelate + D-Alanyl-D-alanine <=> ADP + Orthophosphate + UDP-N-acetylmuramoyl-L-alanyl-D-glutamyl-6-carboxy-L-lysyl-D-alanyl-D-alanine (R04617, EC 6.3.2.10). Catalysed by UDP-N-acetylmuramoyl-tripeptide--D-alanyl-D-alanine ligase: A0V43_16560.
- UDP-N-acetylmuramoyl-L-alanyl-D-glutamyl-6-carboxy-L-lysyl-D-alanyl-D-alanine + di-trans,poly-cis-Undecaprenyl phosphate => Undecaprenyl-diphospho-N-acetylmuramoyl-L-alanyl-D-glutamyl-meso-2,6-diaminopimeloyl-D-alanyl-D-alanine. UDP-N-acetylmuramoyl-L-alanyl-D-glutamyl-6-carboxy-L-lysyl-D-alanyl-D-alanine + di-trans,poly-cis-Undecaprenyl phosphate <=> UMP + Undecaprenyl-diphospho-N-acetylmuramoyl-L-alanyl-D-glutamyl-meso-2,6-diaminopimeloyl-D-alanyl-D-alanine (R05630, EC 2.7.8.13). Catalysed by phospho-N-acetylmuramoyl-pentapeptide-transferase: A0V43_02750.
- Undecaprenyl-diphospho-N-acetylmuramoyl-L-alanyl-D-glutamyl-meso-2,6-diaminopimeloyl-D-alanyl-D-alanine => Undecaprenyl-diphospho-N-acetylmuramoyl-(N-acetylglucosamine)-L-alanyl-D-glutamyl-meso-2,6-diaminopimeloyl-D-alanyl-D-alanine. Undecaprenyl-diphospho-N-acetylmuramoyl-L-alanyl-D-glutamyl-meso-2,6-diaminopimeloyl-D-alanyl-D-alanine + UDP-N-acetyl-alpha-D-glucosamine <=> Undecaprenyl-diphospho-N-acetylmuramoyl-(N-acetylglucosamine)-L-alanyl-D-glutamyl-meso-2,6-diaminopimeloyl-D-alanyl-D-alanine + UDP (R05032, EC 2.4.1.227). Catalysed by UDP-N-acetylglucosamine--N-acetylmuramyl-(pentapeptide) pyrophosphoryl-undecaprenol N-acetylglucosamine transferase: A0V43_16535.
- UDP-N-acetyl-3-(1-carboxyvinyl)-D-glucosamine => UDP-N-acetylmuramate. UDP-N-acetylmuramate + NADP+ <=> UDP-N-acetyl-3-(1-carboxyvinyl)-D-glucosamine + NADPH + H+ (R03192, EC 1.3.1.98). Catalysed by UDP-N-acetylmuramate dehydrogenase: murB.
- D-Alanine <=> D-Alanyl-D-alanine. ATP + 2 D-Alanine <=> ADP + Orthophosphate + D-Alanyl-D-alanine (R01150, EC 6.3.2.4). Catalysed by D-alanine-D-alanine ligase: ddl (A0V43_16555).
- di-trans,poly-cis-Undecaprenol => di-trans,poly-cis-Undecaprenyl phosphate. ATP + di-trans,poly-cis-Undecaprenol <=> ADP + di-trans,poly-cis-Undecaprenyl phosphate (R05626, EC 2.7.1.66). Catalysed by undecaprenol kinase: A0V43_10340.
- trans,trans-Farnesyl diphosphate => di-trans,poly-cis-Undecaprenyl diphosphate. trans,trans-Farnesyl diphosphate + 8 Isopentenyl diphosphate <=> di-trans,poly-cis-Undecaprenyl diphosphate + 8 Diphosphate (R06447, EC 2.5.1.31). Catalysed by undecaprenyl diphosphate synthase: A0V43_03405.
- di-trans,poly-cis-Undecaprenyl diphosphate => di-trans,poly-cis-Undecaprenyl phosphate. di-trans,poly-cis-Undecaprenyl diphosphate + H2O <=> di-trans,poly-cis-Undecaprenyl phosphate + Orthophosphate (R05627, EC 3.6.1.27). Catalysed by undecaprenyl-diphosphatase: A0V43_16530.

Other genes on the map
- A0V43_08815: penicillin-binding protein [K05366; EC 2.4.99.28, 3.4.16.4]
- A0V43_02560: cell division protein FtsW [K03588; EC 2.4.99.28]
- A0V43_02760: stage V sporulation protein E [K03588; EC 2.4.99.28]
- A0V43_01585: rod shape-determining protein RodA [K05837; EC 2.4.99.28]
- A0V43_02735: stage V sporulation protein
- (sporulation-specific: penicillin-binding protein)
- A0V43_10175: penicillin-binding protein [K21465]
- A0V43_09375: D-alanyl-D-alanine carboxypeptidase [K07258; EC 3.4.16.4]
- A0V43_09495: D-alanyl-D-alanine carboxypeptidase [K07258; EC 3.4.16.4]
- A0V43_15225: D-alanyl-D-alanine carboxypeptidase [K07258; EC 3.4.16.4]
- A0V43_05250: peptidase M15 [K07260; EC 3.4.17.14]
